# Starch and sucrose metabolism - Corynebacterium diphtheriae HC02
KEGG pathway cde00500
Organism: Corynebacterium diphtheriae HC02 (Prokaryotes > Bacteria > Actinomycetota > Corynebacterium)
Derived from the reference map by orthology, which does not show that the pathway is active here.
Class: Metabolism > Carbohydrate metabolism

[Glycogen degradation, glycogen => glucose-6P (module M00855, complete in this genome)]
1. Starch => D-Glucose 1-phosphate. Starch + Orthophosphate <=> Amylose + D-Glucose 1-phosphate (R02111, EC 2.4.1.1). Catalysed by glycogen phosphorylase: glgP (CDHC02_1439); 4-alpha-glucanotransferase: malQ (CDHC02_1596); pullulanase: CDHC02_0809.
2. D-Glucose 1-phosphate <=> D-Glucose 6-phosphate (R08639, EC 5.4.2.2). Catalysed by phosphoglucomutase: pgm (CDHC02_1786).

[Trehalose biosynthesis, D-glucose-1P => trehalose (module M00565, partly present)]
1. D-Glucose 1-phosphate => ADP-glucose. ATP + D-Glucose 1-phosphate <=> Diphosphate + ADP-glucose (R00948, EC 2.7.7.27). Catalysed by glucose-1-phosphate adenylyltransferase: CDHC02_0899.
2. ADP-glucose => Amylose. Reaction R02421. No gene is listed for this step.
3. Amylose <=> Starch (R02110, EC 2.4.1.18). Catalysed by 1,4-alpha-glucan branching enzyme: glgB (CDHC02_0973).
4. Starch => Maltodextrin. Starch + n H2O <=> (n+1) Maltodextrin (R11261, EC 3.2.1.68). Catalysed by isoamylase: glgX (CDHC02_1458).
5. Maltodextrin <=> 1-alpha-D-[(1->4)-alpha-D-Glucosyl](n-1)-alpha-D-glucopyranoside. Reaction R01824. No gene is listed for this step.
6. 1-alpha-D-[(1->4)-alpha-D-Glucosyl](n-1)-alpha-D-glucopyranoside => alpha,alpha-Trehalose. Reaction R11256. No gene is listed for this step.

[Further reactions]
  D-Glucose 1-phosphate => UDP-glucose. UTP + D-Glucose 1-phosphate <=> Diphosphate + UDP-glucose (R00289, EC 2.7.7.9). Catalysed by UTP--glucose-1-phosphate uridylyltransferase: galU (CDHC02_0775).
  D-Glucose => D-Glucose 6-phosphate. ATP + D-Glucose <=> ADP + D-Glucose 6-phosphate (R00299, EC 2.7.1.2). Catalysed by glucokinase: CDHC02_0463, glk (CDHC02_1504).
  D-Glucose 6-phosphate <=> D-Fructose 6-phosphate (R00771, EC 5.3.1.9). Catalysed by glucose-6-phosphate isomerase: pgi (CDHC02_0746).
  UDP-glucose + D-Glucose 6-phosphate => alpha,alpha'-Trehalose 6-phosphate. UDP-glucose + alpha-D-Glucose 6-phosphate <=> UDP + alpha,alpha'-Trehalose 6-phosphate (R02737, EC 2.4.1.15). Catalysed by trehalose 6-phosphate synthase: otsA (CDHC02_1848).
  alpha,alpha'-Trehalose 6-phosphate => alpha,alpha-Trehalose. alpha,alpha'-Trehalose 6-phosphate + H2O <=> alpha,alpha-Trehalose + Orthophosphate (R02778, EC 3.1.3.12). Catalysed by trehalose 6-phosphate phosphatase: otsB (CDHC02_1850).
  D-Glucose 1-phosphate + ADP-glucose => alpha-Maltose 1-phosphate. ADP-glucose + D-Glucose 1-phosphate <=> ADP + alpha-Maltose 1-phosphate (R11530, EC 2.4.1.342). Catalysed by alpha-maltose-1-phosphate synthase: glgA (CDHC02_0898).
  alpha-Maltose 1-phosphate => Amylose. alpha-Maltose 1-phosphate + Amylose(n) <=> Orthophosphate + Amylose(n+2) (R09994, EC 2.4.99.16). Catalysed by starch synthase (maltosyl-transferring): glgE (CDHC02_0974).
  Maltose => D-Glucose. Maltose + H2O <=> 2 D-Glucose (R00028, EC 3.2.1.20). Catalysed by alpha-glucosidase: CDHC02_0477.
  Maltose => D-Glucose + Amylose. Amylose + n D-Glucose <=> n Maltose (R05196, EC 2.4.1.25). Catalysed by 4-alpha-glucanotransferase: malQ.
  Sucrose => D-Glucose + D-Fructose. Sucrose + H2O <=> D-Fructose + D-Glucose (R00801, EC 3.2.1.20, 3.2.1.26). Catalysed by alpha-glucosidase: CDHC02_0477; beta-fructofuranosidase: CDHC02_0896.
  Sucrose 6-phosphate => D-Fructose + D-Glucose 6-phosphate. Sucrose 6-phosphate + H2O <=> D-Fructose + D-Glucose 6-phosphate (R03921, EC 3.2.1.26). Catalysed by beta-fructofuranosidase: CDHC02_0896.

[Modules complete in this genome]
  Glycogen degradation, glycogen => glucose-6P (M00855)
